One subsystem of Citrobacter_portucalensis_Metacyc (JunGeng/Microbiota-D3), a genome-scale metabolic model of Citrobacter portucalensis: 4 reactions and 4 genes.

1. thymidylate kinase;dTMP kinase, EC 2.7.4.12, 2.7.4.13, 2.7.4.9
   ATP + dTMP → ADP + dTDP  (system)
   Genes: tmk

2. dTDP kinase, EC 2.7.4.6
   ATP + dTDP → ADP + dTTP  (system)
   Genes: adk or ndk

3. dCMP kinase, EC 2.7.4.25, 2.7.4.14, 2.7.4.13
   ATP + dCMP → ADP + dCDP  (system)
   Genes: WP_003831921.1

4. dCDP kinase, EC 2.7.4.6
   ATP + dCDP → ADP + dCTP  (system)
   Genes: adk or ndk

Genes: tmk, adk, ndk, WP_003831921.1

Subsystem: pyrimidine deoxyribonucleotide phosphorylation